Cardiolipin Biosynthesis CL(18:1(9Z)/22:5(4Z,7Z,10Z,13Z,16Z)/22:6(4Z,7Z,10Z,13Z,16Z,19Z)/16:1(9Z)) (SMP0216066, PW217759)

Organism: Homo sapiens
Category: Metabolite Pathway / Metabolic

Summary
Cardiolipin (CL) is an important component of the inner mitochondrial membrane where it constitutes about 20% of the total lipid composition. It is essential for the optimal function of numerous enzymes that are involved in mitochondrial energy metabolism (Wikipedia). Cardiolipin biosynthesis occurs mainly in the mitochondria, but there also exists an alternative synthesis route for CDP-diacylglycerol that takes place in the endoplasmic reticulum. This second route may supplement this pathway. All membrane-localized enzymes are coloured dark green in the image. First, dihydroxyacetone phosphate (or glycerone phosphate) from glycolysis is used by the cytosolic enzyme glycerol-3-phosphate dehydrogenase [NAD(+)] to synthesize sn-glycerol 3-phosphate. Second, the mitochondrial outer membrane enzyme glycerol-3-phosphate acyltransferase esterifies an acyl-group to the sn-1 position of sn-glycerol 3-phosphate to form 1-acyl-sn-glycerol 3-phosphate (lysophosphatidic acid or LPA). Third, the enzyme 1-acyl-sn-glycerol-3-phosphate acyltransferase converts LPA into phosphatidic acid (PA or 1,2-diacyl-sn-glycerol 3-phosphate) by esterifying an acyl-group to the sn-2 position of the glycerol backbone. PA is then transferred to the inner mitochondrial membrane to continue cardiolipin synthesis. Fourth, magnesium-dependent phosphatidate cytidylyltransferase catalyzes the conversion of PA into CDP-diacylglycerol. Fifth, CDP-diacylglycerol--glycerol-3-phosphate 3-phosphatidyltransferase synthesizes phosphatidylglycerophosphate (PGP). Sixth, phosphatidylglycerophosphatase and protein-tyrosine phosphatase dephosphorylates PGP to form phosphatidylglycerol (PG). Last, cardiolipin synthase catalyzes the synthesis of cardiolipin by transferring a phosphatidyl group from a second CDP-diacylglycerol to PG. It requires a divalent metal cation cofactor.

Reactions among these elements
1. Dihydroxyacetone phosphate + NADH => Glycerol 3-phosphate + NAD; enzyme: Glycerol-3-phosphate dehydrogenase [NAD(+)], cytoplasmic (GPD1)
2. Oleoyl-CoA + Glycerol 3-phosphate => Coenzyme A + LysoPA(18:1(9Z)/0:0); enzyme: Glycerol-3-phosphate acyltransferase (GPAM), glycerol-3-phosphate acyltransferase
3. LysoPA(18:1(9Z)/0:0) + Osbondoyl-CoA => PA(18:1(9Z)/22:5(4Z,7Z,10Z,13Z,16Z)) + Coenzyme A; enzyme: 1-Acyl-sn-glycerol-3-phosphate acyltransferase epsilon (AGPAT5)
4. Cytidine triphosphate + PA(18:1(9Z)/22:5(4Z,7Z,10Z,13Z,16Z)) => Pyrophosphate + CDP-DG(18:1(9Z)/22:5(4Z,7Z,10Z,13Z,16Z)); enzyme: Phosphatidate cytidylyltransferase 2 (CDS2)
5. CDP-DG(18:1(9Z)/22:5(4Z,7Z,10Z,13Z,16Z)) + Glycerol 3-phosphate => PGP(18:1(9Z)/22:5(4Z,7Z,10Z,13Z,16Z)) + Cytidine monophosphate; enzyme: CDP-diacylglycerol--glycerol-3-phosphate 3-phosphatidyltransferase, mitochondrial (PGS1)

Proteins
Glycerol-3-phosphate dehydrogenase [NAD(+)], cytoplasmic (GPD1, P21695); 1-Acyl-sn-glycerol-3-phosphate acyltransferase epsilon (AGPAT5, Q9NUQ2); Phosphatidate cytidylyltransferase 2 (CDS2, O95674); CDP-diacylglycerol--glycerol-3-phosphate 3-phosphatidyltransferase, mitochondrial (PGS1, Q32NB8); Phosphatidylglycerophosphatase and protein-tyrosine phosphatase 1 (PTPMT1, Q8WUK0); Cardiolipin synthase (CRLS1, Q9UJA2); Glycerol-3-phosphate acyltransferase

Genes in the diagram
GPAM

Metabolites
CDP-DG(18:1(9Z)/22:5(4Z,7Z,10Z,13Z,16Z)); CDP-DG(22:6(4Z,7Z,10Z,13Z,16Z,19Z)/16:1(9Z)); Coenzyme A; Cytidine monophosphate; Cytidine triphosphate; Dihydroxyacetone phosphate; Glycerol 3-phosphate; Hydrogen Ion; LysoPA(18:1(9Z)/0:0); NAD; NADH; Oleoyl-CoA; Osbondoyl-CoA; PA(18:1(9Z)/22:5(4Z,7Z,10Z,13Z,16Z)); PG(16:0/16:0); PGP(18:1(9Z)/22:5(4Z,7Z,10Z,13Z,16Z)); Phosphate; Pyrophosphate; Water

References
PMID 16678169, PMID 21173190, PMID 22409430, PMID 18238778, PMID 16460752, PMID 24549054, PMID 7772607, PMID 14702039, PMID 17974005